Slophii42_110 (maureencarey/paradigm): Exchange and demand reactions
Organism: an organism or community that the file does not name
138 reactions.

Boundary reactions, cytosol, both ways: lipid.

Boundary reactions, extracellular space, both ways: L-Arabinose; Cu+; Copper; Dodecanoate (n-C12:0); Phosphoethanolamine KDO(2)-lipid (A); Iron (Fe3+); Fe-enterobactin; Isethionic acid; Potassium; Maltotriose; Maltotetraose; Sodium; (O16 antigen)x4 core oligosaccharide lipid A; Protoheme C34H30FeN4O4; Putrescine; Taurine C2H7NO3S; Tetradecanoate (n-C14:0); Zinc; H+; Citrate; Cold adapted KDO(2)-lipid (A); Core oligosaccharide lipid A diphosphate; Reduced glutathione; Maltohexaose; Maltopentaose; Magnesium; Manganese; Molybdate; Octadecenoate (n-C18:1); Phosphate; Sulfate; Sulfoacetate; Trehalose; KDO(2)-lipid IV(A); H2O; Ergosterol; Hexadecanoate (n-C16:0); Hexadecenoate (n-C16:1); Octadecanoate (n-C18:0); L-Glutamate; Maltose; D-Ribose; Sulfite; Zymosterol; D-Fructose; D-Glucose; Spermidine; D-Xylose; Thiosulfate; Calcium; L-Arginine; D-Galactose; Fe2+; Cys Gly; L-Glutamine; Nickel; Phosphatidylethanolamine (18:0/18:2(9Z,12Z)); Phosphatidylethanolamine (18:1(11Z)/18:2(9Z,12Z)); Phosphatidylethanolamine (18:1(11Z)/18:3(5Z,9Z,12Z)); Phosphatidylethanolamine (18:1(9Z)/18:1(9Z)); Phosphatidylethanolamine (18:1(9Z)/18:4(5Z,9Z,12Z,15Z)); Phosphatidylglycerophosphate (1-(11Z)-octadecenoyl,2-hexadecanoyl, 18:1(11Z)/16:0); 2,6-Dimethylaniline; Monoethylglycinexylidide; N-Ethylglycine; R Acetoin; Cadmium; Methanesulfonate; Decanoate (n-C10:0); Butanesulfonate; (enterobacterial common antigen)x4 core oligosaccharide lipid A; Ethanesulfonate; Mercury charged 2; Hexanoate (n-C6:0); Core oligosaccharide lipid A; KDO(2)-lipid (A); Octanoate (n-C8:0); Tungstate; Fecosterol; 1' Phosphoethanolamin lipidIVa; Chromate; 1-Phosphatidyl-D-myo-inositol (1-(9Z)-octadecenoyl,2-hexadecanoyl, 18:1(9Z)/16:0); Phosphatidylethanolamine (18:0/18:1(9Z)); Phosphatidylethanolamine (18:1(9Z)/18:2(9Z,12Z)); Phosphatidylglycerol (1-(11Z)-octadecenoyl,2-hexadecanoyl, 18:1(11Z)/16:0); Phosphatidylglycerol (1-(9Z)-octadecenoyl,2-hexadecanoyl, 18:1(9Z)/16:0); Phosphatidylglycerophosphate (1-(9Z)-octadecenoyl,2-hexadecanoyl, 18:1(9Z)/16:0); N,N-Diethylglycine; Lidocaine; Ferrichrome C24H38FeN9O11; Tetradecenoate (n-C14:1); 4-Amino-4-deoxy-L-arabinose modified core oligosaccharide lipid A; Ferric 2,3-dihydroxybenzoylserine; Episterol; Co2+; Phosphatidylethanolamine (18:0/18:3(5Z,9Z,12Z)); Phosphatidylethanolamine (18:0/18:4(5Z,9Z,12Z,15Z)); Phosphatidylethanolamine (18:1(11Z)/18:1(9Z)); Phosphatidylethanolamine (18:1(11Z)/18:4(5Z,9Z,12Z,15Z)); Phosphatidylethanolamine (18:2(9Z,12Z)/18:3(5Z,9Z,12Z)); 1,4-alpha-D-glucan; Lanosterol; 1-Phosphatidyl-D-myo-inositol (1-(11Z)-octadecenoyl,2-hexadecanoyl, 18:1(11Z)/16:0); Phosphatidylethanolamine (18:1(9Z)/18:3(5Z,9Z,12Z)); 1,2-ditetradec-7-enoyl-sn-glycerol 3-phosphate; Phosphatidylethanolamine (dihexadecanoyl, n-C16:0); Phosphatidylethanolamine (dihexadec-9enoyl, n-C16:1); Phosphatidylglycerol (didodecanoyl, n-C12:0); Phosphatidylglycerol (ditetradecanoyl, n-C14:0); Phosphatidylglycerol (dioctadec-11-enoyl, n-C18:1); Phosphatidylglycerophosphate (dihexadec-9-enoyl, n-C16:1); Phosphatidylglycerophosphate (dioctadecanoyl, n-C18:0); Phosphatidylglycerol (ditetradec-7-enoyl, n-C14:1); Phosphatidylglycerol (dioctadecanoyl, n-C18:0); Phosphatidylglycerophosphate (ditetradecanoyl, n-C14:0); Heptosyl-glucosyl-heptosyl-heptosyl-kdo2-lipidA; Heptosyl-glucosyl-heptosyl-heptosyl-kdo2-lipidA (glucosediamine); 1,2-ditetradecanoyl-sn-glycerol 3-phosphate; 1,2-dihexadecanoyl-sn-glycerol 3-phosphate; Periplasmic lipid A binding protein; 1' Phosphoethanolamin lipidIVa; Phosphatidylethanolamine (ditetradecanoyl, n-C14:0); Phosphatidylglycerol (dihexadecanoyl, n-C16:0); Phosphatidylglycerophosphate (didodecanoyl, n-C12:0); Phosphatidylglycerophosphate (ditetradec-7-enoyl, n-C14:1); 1,2-didodecanoyl-sn-glycerol 3-phosphate; 1,2-dihexadec-9-enoyl-sn-glycerol 3-phosphate; 1,2-dioctadecanoyl-sn-glycerol 3-phosphate; 1,2-dioctadec-11-enoyl-sn-glycerol 3-phosphate; Phosphatidylethanolamine (ditetradec-7-enoyl, n-C14:1); Phosphatidylglycerol (dihexadec-9-enoyl, n-C16:1); Phosphatidylethanolamine (didodecanoyl, n-C12:0); Phosphatidylglycerophosphate (dihexadecanoyl, n-C16:0); Phosphatidylethanolamine (dioctadecanoyl, n-C18:0); Phosphatidylglycerophosphate (dioctadec-11-enoyl, n-C18:1); Phosphatidylethanolamine (dioctadec-11-enoyl, n-C18:1).

Boundary reactions, extracellular, both ways: protein.